698958.3 (emmamglass/bacterialvaginosis_interactions): Sphingolipid metabolism
Organism: Gardnerella pickettii 00703Bmash
6 reactions and 5 genes.
The model file names no subsystems; reactions are grouped by the subsystem or pathway that their identifiers have in BiGG, VMH, KEGG or MetaCyc, so a group may be only a fragment of its pathway.
The model names genes by KEGG entries, such as lrs:PX52LOC_03356. These are probably homologs, not this organism's own genes.

- LacCer + H2O <-> alpha-D-Galactose + Glucocerebroside in the cytosol. R06099 (EC 3.2.1.23), encoded by lrs:PX52LOC_03356 or nao:Y958_30200.
- Sulfatide + H2O <-> Sulfate + H+ + Cerebroside in the cytosol. Sulfatide sulfohydrolase (EC 3.1.6.1, 3.1.6.8), encoded by vir:X953_15095.
- Cerebroside + 5-acetamido-3,5-dideoxy-D-glycero-beta-D-galacto-non-2-ulopyranosonate <-> GM4 + H2O in the cytosol. Acylneuraminyl hydrolase (EC 3.2.1.18), encoded by gvh:HMPREF9231_0063 or bbp:BBPR_1794.
- Sphinganine + ATP <-> Sphinganine 1-phosphate + ADP + H+ in the cytosol. ATP:sphinganine 1-phosphotransferase (EC 2.7.1.91), no gene assigned.
- L-Serine + H+ + Palmitoyl-CoA <-> 3-Dehydrosphinganine + CoA + CO2 in the cytosol. Palmitoyl-CoA:L-serine C-palmitoyltransferase (decarboxylating) (EC 2.3.1.50), no gene assigned.
- NADP + Sphinganine <-> NADPH + H+ + 3-Dehydrosphinganine in the cytosol. Sphinganine:NADP+ 3-oxidoreductase (EC 1.1.1.102), no gene assigned.

Genes: lrs:PX52LOC_03356, nao:Y958_30200, gvh:HMPREF9231_0063, bbp:BBPR_1794, vir:X953_15095